One subsystem of blankName (saracardoso/Metabolic_Models), a genome-scale metabolic model of Homo sapiens: 4034 reactions and 586 genes (part 10 of 21).

1527. MAR00325
   ATP [cytosol] + cis-cetoleic acid [cytosol] + H2O [cytosol] -> ADP [cytosol] + cis-cetoleic acid [extracellular] + H+ [cytosol] + Pi [cytosol]
   Genes: ABCA1

1528. MAR00318
   cis-erucic acid [extracellular] -> cis-erucic acid [cytosol]
   Genes: SLC27A6 or FABP3 or SLC27A1 or CD36 or SLC27A3 or FABP2 or FABP1 or FABP7 or FABP5 or SLC27A4 or FABP6 or FABP4 or FABP12 or FABP9

1529. MAR00321
   ATP [cytosol] + cis-erucic acid [cytosol] + H2O [cytosol] -> ADP [cytosol] + cis-erucic acid [extracellular] + H+ [cytosol] + Pi [cytosol]
   Genes: ABCA1 Closed in the default model.

1530. MAR00292
   cis-gondoic acid [extracellular] -> cis-gondoic acid [cytosol]
   Genes: SLC27A6 or FABP3 or SLC27A1 or CD36 or SLC27A3 or FABP2 or FABP1 or FABP7 or FABP5 or SLC27A4 or FABP6 or FABP4 or FABP12 or FABP9 Closed in the default model.

1531. MAR00295
   ATP [cytosol] + cis-gondoic acid [cytosol] + H2O [cytosol] -> ADP [cytosol] + cis-gondoic acid [extracellular] + H+ [cytosol] + Pi [cytosol]
   Genes: ABCA1

1532. Transport of 11-Cis-Eicosenoate, Active
   ATP [cytosol] + cis-gondoic acid [extracellular] + H2O [cytosol] -> ADP [cytosol] + cis-gondoic acid [cytosol] + H+ [cytosol] + Pi [cytosol]
   Genes: SLC27A5 or SLC27A6 or SLC27A1 or SLC27A2 or SLC27A3 or SLC27A4
   Evidence: PMID 16868315, 17901542, 16357361, 17495600 Closed in the default model.

1533. MAR00258
   cis-vaccenic acid [extracellular] -> cis-vaccenic acid [cytosol]
   Genes: SLC27A6 or FABP3 or SLC27A1 or CD36 or SLC27A3 or FABP2 or FABP1 or FABP7 or FABP5 or SLC27A4 or FABP6 or FABP4 or FABP12 or FABP9 Closed in the default model.

1534. MAR00261
   ATP [cytosol] + cis-vaccenic acid [cytosol] + H2O [cytosol] -> ADP [cytosol] + cis-vaccenic acid [extracellular] + H+ [cytosol] + Pi [cytosol]
   Genes: ABCA1

1535. MAR00376
   DHA [extracellular] -> DHA [cytosol]
   Genes: SLC27A6 or FABP3 or SLC27A1 or CD36 or SLC27A3 or FABP2 or FABP1 or FABP7 or FABP5 or SLC27A4 or FABP6 or FABP4 or FABP12 or FABP9 Closed in the default model.

1536. MAR00379
   ATP [cytosol] + DHA [cytosol] + H2O [cytosol] -> ADP [cytosol] + DHA [extracellular] + H+ [cytosol] + Pi [cytosol]
   Genes: ABCA1

1537. MAR08945, EC 6.2.1.-
   DHA [extracellular] + Na+ [extracellular] -> DHA [cytosol] + Na+ [cytosol]
   Genes: SLC27A6 or SLC27A1 or SLC27A3 or SLC27A4 Closed in the default model.

1538. MAR00364
   DPA [extracellular] -> DPA [cytosol]
   Genes: SLC27A6 or FABP3 or SLC27A1 or CD36 or SLC27A3 or FABP2 or FABP1 or FABP7 or FABP5 or SLC27A4 or FABP6 or FABP4 or FABP12 or FABP9 Closed in the default model.

1539. MAR00367
   ATP [cytosol] + DPA [cytosol] + H2O [cytosol] -> ADP [cytosol] + DPA [extracellular] + H+ [cytosol] + Pi [cytosol]
   Genes: ABCA1

1540. MAR00282
   eicosanoate [extracellular] -> eicosanoate [cytosol]
   Genes: SLC27A6 or FABP3 or SLC27A1 or CD36 or SLC27A3 or FABP2 or FABP1 or FABP7 or FABP5 or SLC27A4 or FABP6 or FABP4 or FABP12 or FABP9 Closed in the default model.

1541. MAR00287
   ATP [cytosol] + eicosanoate [cytosol] + H2O [cytosol] -> ADP [cytosol] + eicosanoate [extracellular] + H+ [cytosol] + Pi [cytosol]
   Genes: ABCA1

1542. MAR08942, EC 6.2.1.-
   eicosanoate [extracellular] + Na+ [extracellular] -> eicosanoate [cytosol] + Na+ [cytosol]
   Genes: SLC27A6 or SLC27A1 or SLC27A3 or SLC27A4 Closed in the default model.

1543. Uptake of Arachidate
   ATP [cytosol] + CoA [cytosol] + eicosanoate [extracellular] -> AMP [cytosol] + eicosanoyl-CoA [cytosol] + PPi [cytosol]
   Evidence: PMID 10518211, 20086080, 12856180, 26635907 Closed in the default model.

1544. Fatty Acid Intracellular Transport
   eicosanoyl-CoA [cytosol] <-> eicosanoyl-CoA [peroxisome]

1545. MAR00266
   elaidate [extracellular] -> elaidate [cytosol]
   Genes: SLC27A6 or FABP3 or SLC27A1 or CD36 or SLC27A3 or FABP2 or FABP1 or FABP7 or FABP5 or SLC27A4 or FABP6 or FABP4 or FABP12 or FABP9
   Evidence: PMID 12856180, 12883891, 11023036, 1554704, 18021224, 4553030, 793184, 8725559, 8781017, 12739169

1546. MAR00269
   ATP [cytosol] + elaidate [cytosol] + H2O [cytosol] -> ADP [cytosol] + elaidate [extracellular] + H+ [cytosol] + Pi [cytosol]
   Genes: ABCA1
   Evidence: PMID 16858612 Closed in the default model.

1547. MAR00360
   EPA [extracellular] -> EPA [cytosol]
   Genes: SLC27A6 or FABP3 or SLC27A1 or CD36 or SLC27A3 or FABP2 or FABP1 or FABP7 or FABP5 or SLC27A4 or FABP6 or FABP4 or FABP12 or FABP9

1548. MAR00363
   ATP [cytosol] + EPA [cytosol] + H2O [cytosol] -> ADP [cytosol] + EPA [extracellular] + H+ [cytosol] + Pi [cytosol]
   Genes: ABCA1 Closed in the default model.

1549. MAR02575
   EPA [cytosol] <-> EPA [peroxisome]

1550. MAR02564
   EPA [cytosol] <-> EPA [nucleus]

1551. MAR02585, EC 1.14.99.1
   EPA + H+ + NADPH + O2 -> (18R)-HEPE + H2O + NADP+  (cytosol)
   Genes: PTGS2 or PTGS1

1552. Transport (ATP-Dependent) into Extracellular Space, EC 3.6.3.44
   (18R)-HEPE [cytosol] + ATP [cytosol] + H2O [cytosol] -> ADP [cytosol] + H+ [cytosol] + Pi [cytosol] + (18R)-HEPE [extracellular]
   Genes: ABCC1 or ABCC4
   Evidence: PMID 18353444, 23945567

1553. MAR02569
   EPA [cytosol] <-> EPA [endoplasmic reticulum]

1554. MAR00308
   henicosanoic acid [extracellular] -> henicosanoic acid [cytosol]
   Genes: SLC27A6 or FABP3 or SLC27A1 or CD36 or SLC27A3 or FABP2 or FABP1 or FABP7 or FABP5 or SLC27A4 or FABP6 or FABP4 or FABP12 or FABP9

1555. MAR00311
   ATP [cytosol] + H2O [cytosol] + henicosanoic acid [cytosol] -> ADP [cytosol] + H+ [cytosol] + henicosanoic acid [extracellular] + Pi [cytosol]
   Genes: ABCA1 Closed in the default model.

1556. MAR00187
   lauric acid [extracellular] -> lauric acid [cytosol]
   Genes: SLC27A6 or FABP3 or SLC27A1 or CD36 or SLC27A3 or FABP2 or FABP1 or FABP7 or FABP5 or SLC27A4 or FABP6 or FABP4 or FABP12 or FABP9
   Evidence: PMID 12856180, 12883891, 11023036, 1554704, 18021224, 4553030, 793184, 8725559, 8781017, 12739169 Closed in the default model.

1557. MAR00190
   ATP [cytosol] + H2O [cytosol] + lauric acid [cytosol] -> ADP [cytosol] + H+ [cytosol] + lauric acid [extracellular] + Pi [cytosol]
   Genes: CA12 or CA2 or CA9 or CA14 or CA6 or CA1 or NAE1 or CA3 or ABCA1 or AP1G1 or CA4 or CA7 or CA5B or CA5A or CA8 or CA13
   Evidence: PMID 16858612

1558. MAR00330
   lignocerate [extracellular] -> lignocerate [cytosol]
   Genes: SLC27A6 or FABP3 or SLC27A1 or CD36 or SLC27A3 or FABP2 or FABP1 or FABP7 or FABP5 or SLC27A4 or FABP6 or FABP4 or FABP12 or FABP9
   Evidence: PMID 12856180, 12883891, 11023036, 1554704, 18021224, 4553030, 793184, 8725559, 8781017, 12739169 Closed in the default model.

1559. MAR00335
   ATP [cytosol] + H2O [cytosol] + lignocerate [cytosol] -> ADP [cytosol] + H+ [cytosol] + lignocerate [extracellular] + Pi [cytosol]
   Genes: ABCA1
   Evidence: PMID 16858612 Closed in the default model.

1560. MAR08946, EC 6.2.1.-
   lignocerate [extracellular] + Na+ [extracellular] -> lignocerate [cytosol] + Na+ [cytosol]
   Genes: SLC27A6 or SLC27A1 or SLC27A3 or SLC27A4 Closed in the default model.

1561. Lignocerate Transport by FATP
   ATP [cytosol] + CoA [cytosol] + lignocerate [extracellular] -> AMP [cytosol] + PPi [cytosol] + tetracosanoyl-CoA [cytosol]
   Genes: SLC27A1 or SLC27A2

1562. MAR03019
   tetracosanoyl-CoA [cytosol] <-> tetracosanoyl-CoA [peroxisome]
   Genes: ABCD1

1563. Transport of Lignocericyl Coenzyme A from Cytosol to Peroxisome.
   ATP [cytosol] + H2O [cytosol] + tetracosanoyl-CoA [cytosol] -> ADP [cytosol] + H+ [cytosol] + Pi [cytosol] + tetracosanoyl-CoA [peroxisome]
   Genes: ABCD1 and ABCD2
   Evidence: PMID 17039367, 11248239, 18854420 Closed in the default model.

1564. MAR00396
   linoleate [extracellular] -> linoleate [cytosol]
   Genes: SLC27A6 or FABP3 or SLC27A1 or CD36 or SLC27A3 or FABP2 or FABP1 or FABP7 or FABP5 or SLC27A4 or FABP6 or FABP4 or FABP12 or FABP9
   Evidence: PMID 12883891, 12856180, 11023036, 1554704, 18021224, 4553030, 793184, 8725559, 8781017, 12739169

1565. MAR00399
   ATP [cytosol] + H2O [cytosol] + linoleate [cytosol] -> ADP [cytosol] + H+ [cytosol] + linoleate [extracellular] + Pi [cytosol]
   Genes: ABCA1
   Evidence: PMID 16858612 Closed in the default model.

1566. Uptake of Linoleic Acid
   ATP [cytosol] + CoA [cytosol] + linoleate [extracellular] -> AMP [cytosol] + linoleoyl-CoA [cytosol] + PPi [cytosol]
   Genes: SLC27A4
   Evidence: PMID 10518211, 20086080, 12856180, 26635907

1567. MAR03013
   ATP [cytosol] + H2O [cytosol] + linoleoyl-CoA [cytosol] -> ADP [cytosol] + H+ [cytosol] + linoleoyl-CoA [peroxisome] + Pi [cytosol]
   Genes: IDH3G or PDZD4 or ABCD1 or SLC6A8 or PNCK or DUSP9 or SSR4 or SRPK3 or BCAP31 or PLXNB3 or L1CAM
   Evidence: PMID 18619829

1568. Transport Reaction, EC 2.3.1.15
   linoleoyl-CoA [cytosol] <-> linoleoyl-CoA [endoplasmic reticulum]
   Evidence: PMID 17466261

1569. MAR00236
   margaric acid [extracellular] -> margaric acid [cytosol]
   Genes: SLC27A6 or FABP3 or SLC27A1 or CD36 or SLC27A3 or FABP2 or FABP1 or FABP7 or FABP5 or SLC27A4 or FABP6 or FABP4 or FABP12 or FABP9

1570. MAR00239
   ATP [cytosol] + H2O [cytosol] + margaric acid [cytosol] -> ADP [cytosol] + H+ [cytosol] + margaric acid [extracellular] + Pi [cytosol]
   Genes: ABCA1 Closed in the default model.

1571. MAR00304
   mead acid [extracellular] -> mead acid [cytosol]
   Genes: SLC27A6 or FABP3 or SLC27A1 or CD36 or SLC27A3 or FABP2 or FABP1 or FABP7 or FABP5 or SLC27A4 or FABP6 or FABP4 or FABP12 or FABP9 Closed in the default model.

1572. MAR00307
   ATP [cytosol] + H2O [cytosol] + mead acid [cytosol] -> ADP [cytosol] + H+ [cytosol] + mead acid [extracellular] + Pi [cytosol]
   Genes: ABCA1

1573. MAR00195
   myristic acid [extracellular] -> myristic acid [cytosol]
   Genes: SLC27A6 or FABP3 or SLC27A1 or CD36 or SLC27A3 or FABP2 or FABP1 or FABP7 or FABP5 or SLC27A4 or FABP6 or FABP4 or FABP12 or FABP9
   Evidence: PMID 12856180, 12883891, 11023036, 1554704, 18021224, 4553030, 793184, 8725559, 8781017, 12739169 Closed in the default model.

1574. MAR00198
   ATP [cytosol] + H2O [cytosol] + myristic acid [cytosol] -> ADP [cytosol] + H+ [cytosol] + myristic acid [extracellular] + Pi [cytosol]
   Genes: ABCA1
   Evidence: PMID 16858612 Closed in the default model.

1575. Uptake of Hexadecanoate
   ATP [cytosol] + CoA [cytosol] + myristic acid [extracellular] -> AMP [cytosol] + myristoyl-CoA [cytosol] + PPi [cytosol]
   Evidence: PMID 10518211, 20086080, 12856180, 26635907

1576. MAR00017
   SMCFA-blood-pool -> 0.125 butyrate + 0.125 decanoic acid + 0.125 heptylic acid + 0.125 hexanoic acid + 0.125 nonanoic acid + 0.125 octanoic acid + 0.125 undecylic acid + 0.125 valeric acid  (extracellular) Closed in the default model.

1577. MAR00179
   decanoic acid [extracellular] -> decanoic acid [cytosol]
   Genes: SLC27A6 or FABP3 or SLC27A1 or CD36 or SLC27A3 or FABP2 or FABP1 or FABP7 or FABP5 or SLC27A4 or FABP6 or FABP4 or FABP12 or FABP9
   Evidence: PMID 12856180, 12883891, 11023036, 1554704, 18021224, 4553030, 793184, 8725559, 8781017, 12739169 Closed in the default model.

1578. ATP-Binding Cassette (ABC) Tcdb:3.A.1.211.1, EC 1.3.1.27
   ATP [cytosol] + decanoic acid [cytosol] + H2O [cytosol] -> ADP [cytosol] + decanoic acid [extracellular] + H+ [cytosol] + Pi [cytosol]
   Genes: ABCA1
   Evidence: PMID 16858612

1579. MAR00170
   heptylic acid [extracellular] -> heptylic acid [cytosol]
   Genes: SLC27A6 or FABP3 or SLC27A1 or CD36 or SLC27A3 or FABP2 or FABP1 or FABP7 or FABP5 or SLC27A4 or FABP6 or FABP4 or FABP12 or FABP9 Closed in the default model.

1580. MAR00167
   hexanoic acid [extracellular] <-> hexanoic acid [cytosol]
   Genes: SLC27A6 or FABP3 or SLC27A1 or CD36 or SLC27A3 or FABP2 or FABP1 or FABP7 or FABP5 or SLC27A4 or FABP6 or FABP4 or FABP12 or FABP9

1581. MAR00176
   nonanoic acid [extracellular] <-> nonanoic acid [cytosol]
   Genes: SLC27A6 or FABP3 or SLC27A1 or CD36 or SLC27A3 or FABP2 or FABP1 or FABP7 or FABP5 or SLC27A4 or FABP6 or FABP4 or FABP12 or FABP9

1582. MAR00173
   octanoic acid [extracellular] <-> octanoic acid [cytosol]
   Genes: SLC27A6 or FABP3 or SLC27A1 or CD36 or SLC27A3 or FABP2 or FABP1 or FABP7 or FABP5 or SLC27A4 or FABP6 or FABP4 or FABP12 or FABP9

1583. MAR00183
   undecylic acid [extracellular] -> undecylic acid [cytosol]
   Genes: SLC27A6 or FABP3 or SLC27A1 or CD36 or SLC27A3 or FABP2 or FABP1 or FABP7 or FABP5 or SLC27A4 or FABP6 or FABP4 or FABP12 or FABP9 Closed in the default model.

1584. MAR00164
   valeric acid [extracellular] <-> valeric acid [cytosol]
   Genes: SLC27A6 or FABP3 or SLC27A1 or CD36 or SLC27A3 or FABP2 or FABP1 or FABP7 or FABP5 or SLC27A4 or FABP6 or FABP4 or FABP12 or FABP9

1585. MAR00440
   phytanic acid [extracellular] -> phytanic acid [cytosol]

1586. MAR03478
   phytanic acid [cytosol] -> phytanic acid [peroxisome] Closed in the default model.

1587. MAR00470
   ATP [cytosol] + bile-PC pool [cytosol] + H2O [cytosol] -> ADP [cytosol] + bile-PC pool [extracellular] + H+ [cytosol] + Pi [cytosol]
   Genes: ABCB4
   Evidence: PMID 12663868, 16622704, 17404808 Closed in the default model.

1588. MAR00770
   glucosylceramide pool [cytosol] <-> glucosylceramide pool [extracellular]
   Genes: GLTP

1589. Endocytosis of Glucosylceramide
   ATP [Golgi apparatus] + glucosylceramide pool [extracellular] + H2O [Golgi apparatus] -> ADP [Golgi apparatus] + glucosylceramide pool [Golgi apparatus] + H+ [Golgi apparatus] + Pi [Golgi apparatus] Closed in the default model.

1590. Vesicle Transport of Glucosylceramide from Golgi to Extracellular
   glucosylceramide pool [Golgi apparatus] -> glucosylceramide pool [extracellular] Closed in the default model.

1591. Endocytosis of Glucosylceramide
   ATP [lysosome] + glucosylceramide pool [extracellular] + H2O [lysosome] -> ADP [lysosome] + glucosylceramide pool [lysosome] + H+ [lysosome] + Pi [lysosome] Closed in the default model.

1592. MAR00782
   sphingosine-1-phosphate [cytosol] -> sphingosine-1-phosphate [extracellular] Closed in the default model.

1593. MAR03858
   D-lactate [extracellular] + H+ [extracellular] -> D-lactate [cytosol] + H+ [cytosol]
   Genes: SLC16A8 or SLC16A6 or SLC16A7 or SLC16A3 or SLC16A1 or SLC16A4 or SLC16A5

1594. MAR08513
   D-lactate [cytosol] + H+ [cytosol] -> D-lactate [mitochondria] + H+ [mitochondria]
   Genes: SLC16A1 Closed in the default model.

1595. MAR03959
   O2- [cytosol] -> O2- [extracellular] Closed in the default model.

1596. MAR03964
   ATP + H2O -> ADP + H+ + Pi  (cytosol) Closed in the default model.

1597. MAR04062
   pyridoxal [cytosol] <-> pyridoxal [extracellular]
   Evidence: PMID 14977409, 4469603

1598. MAR04063
   pyridoxal-phosphate [cytosol] <-> pyridoxal-phosphate [extracellular]
   Evidence: PMID 14977409

1599. MAR04249
   xanthurenate [cytosol] <-> xanthurenate [extracellular]
   Evidence: PMID 18124509, 6027578

1600. MAR04432
   methylimidazoleacetic acid [cytosol] <-> methylimidazoleacetic acid [extracellular]

1601. MAR04847
   adenine [cytosol] -> adenine [extracellular]
   Genes: SLC29A2
   Evidence: PMID 12838422, 168203, 3728675, 8438778, 12006583, 14747464, 16595656, 17187757, 17279066, 6778226, 7479738, 7419607, 1260500 Closed in the default model.

1602. MAR04848
   hypoxanthine [cytosol] <-> hypoxanthine [extracellular]
   Genes: SLC29A2
   Evidence: PMID 12838422, 168203, 3728675, 8438778, 12006583, 14747464, 16595656, 17187757, 17279066, 6778226, 7479738, 7419607, 1260500

1603. MAR04873
   NH3 [cytosol] <-> NH3 [extracellular]
   Genes: RHAG
   Evidence: PMID 3888072

1604. MAR04882
   uracil [cytosol] <-> uracil [extracellular]
   Genes: SLC29A2
   Evidence: PMID 12838422, 168203, 3728675, 8438778, 12006583, 14747464, 16595656, 17187757, 17279066, 6778226, 7479738, 7419607, 1260500

1605. MAR04885
   H2O [cytosol] -> H2O [extracellular]
   Genes: AQP6 or SLC5A1 or AQP8 or AQP10 or AQP5 or AQP7 or AQP3 or AQP2 or AQP4 or AQP1 or AQP7B
   Evidence: PMID 3888072, 4684694 Closed in the default model.

1606. MAR04896
   O2 [cytosol] <-> O2 [extracellular]

1607. MAR04910
   3 Na+ [extracellular] + Pi [extracellular] -> 3 Na+ [cytosol] + Pi [cytosol]
   Genes: SLC17A2 or SLC17A3 or SLC17A1 or SLC34A1 or SLC17A4 or SLC34A2
   Evidence: PMID 12750889, 12759754, 12806205, 12811560 Closed in the default model.

1608. MAR04911
   3 Na+ [extracellular] + 2 Pi [extracellular] -> 3 Na+ [cytosol] + 2 Pi [cytosol]
   Genes: SLC20A1 or SLC20A2 Closed in the default model.

1609. MAR04912
   2 Na+ [extracellular] + Pi [extracellular] -> 2 Na+ [cytosol] + Pi [cytosol]
   Genes: SLC20A1 or SLC20A2 or SLC34A3 Closed in the default model.

1610. MAR04919
   CO2 [cytosol] <-> CO2 [extracellular]
   Evidence: PMID 3888072, 911815

1611. MAR04938
   3 Na+ [extracellular] + succinate [extracellular] -> 3 Na+ [cytosol] + succinate [cytosol]
   Genes: SLC13A3
   Evidence: PMID 12739168, 12915942 Closed in the default model.

1612. MAR04939
   2 Na+ [extracellular] + succinate [extracellular] -> 2 Na+ [cytosol] + succinate [cytosol]
   Genes: SLC13A2 Closed in the default model.

1613. MAR04947
   UTP [cytosol] <-> UTP [extracellular]
   Evidence: PMID 179827, 9305892

1614. MAR04948
   acetaldehyde [cytosol] <-> acetaldehyde [extracellular]

1615. MAR04949
   urea [cytosol] <-> urea [extracellular]
   Genes: AQP9 or SLC14A2 or SLC14A1
   Evidence: PMID 10505683, 10747366, 11546670, 12571750, 12856182, 8514890, 9124577

1616. MAR04969
   nicotinamide [cytosol] <-> nicotinamide [extracellular]
   Evidence: PMID 17928533

1617. MAR04980
   thymine [cytosol] <-> thymine [extracellular]
   Genes: SLC29A2
   Evidence: PMID 12838422, 168203, 3728675, 8438778, 12006583, 14747464, 16595656, 17187757, 17279066, 6778226, 7479738, 7419607, 1260500

1618. MAR04985
   guanine [cytosol] -> guanine [extracellular]
   Genes: SLC29A2
   Evidence: PMID 12838422, 168203, 3728675, 8438778, 12006583, 14747464, 16595656, 17187757, 17279066, 6778226, 7479738, 7419607, 1260500 Closed in the default model.

1619. MAR04990
   H2S [cytosol] <-> H2S [extracellular]

1620. MAR04993
   pyridoxine [cytosol] <-> pyridoxine [extracellular]
   Evidence: PMID 14977409

1621. MAR04994
   spermidine [cytosol] <-> spermidine [extracellular]
   Genes: SLC22A1
   Evidence: PMID 1526979

1622. MAR04996
   glucosamine [extracellular] -> glucosamine [cytosol]
   Genes: SLC2A1 or SLC2A2 or SLC2A4
   Evidence: PMID 12750891

1623. MAR05000
   ethanol [cytosol] <-> ethanol [extracellular]

1624. MAR05002
   ribitol [cytosol] <-> ribitol [extracellular]
   Evidence: PMID 15234337

1625. MAR05005
   bilirubin [extracellular] + Na+ [extracellular] -> bilirubin [cytosol] + Na+ [cytosol]
   Genes: CP
   Evidence: PMID 11023036, 1554704, 18021224, 4553030, 8725559 Closed in the default model.

1626. MAR05009
   NO [cytosol] <-> NO [extracellular]

1627. MAR05010
   pyridoxamine [cytosol] <-> pyridoxamine [extracellular]
   Evidence: PMID 14977409

1628. MAR05011
   methylglyoxal [cytosol] <-> methylglyoxal [extracellular]

1629. MAR05020
   D-3-amino-isobutanoate [cytosol] -> D-3-amino-isobutanoate [extracellular]

1630. MAR05023
   NH4+ [cytosol] <-> NH4+ [extracellular]
   Genes: RHAG

1631. MAR05198
   albumin [cytosol] -> albumin [extracellular]
   Evidence: PMID 15843442, 2396980, 3578517, 9160046 Closed in the default model.

1632. MAR05197
   albumin [extracellular] -> albumin [lysosome]
   Evidence: PMID 15843442, 2396980, 3578517, 9160046 Closed in the default model.

1633. MAR05200
   antichymotrypsin [cytosol] -> antichymotrypsin [extracellular] Closed in the default model.

1634. MAR05199
   antichymotrypsin [extracellular] -> antichymotrypsin [lysosome] Closed in the default model.

1635. MAR05202
   antitrypsin [cytosol] -> antitrypsin [extracellular]
   Evidence: PMID 12023832, 15843442, 2396980, 3578517, 7544533, 9160046 Closed in the default model.

1636. MAR05201
   antitrypsin [extracellular] -> antitrypsin [lysosome]
   Evidence: PMID 12023832, 15843442, 2396980, 3578517, 7544533, 9160046 Closed in the default model.

1637. MAR05206
   apoA1 [cytosol] -> apoA1 [extracellular]
   Evidence: PMID 15976321, 16680030 Closed in the default model.

1638. MAR05204
   apoA1 [extracellular] -> apoA1 [lysosome]
   Evidence: PMID 12006608 Closed in the default model.

1639. MAR05213
   fibrinogen [cytosol] -> fibrinogen [extracellular]
   Evidence: PMID 10766195, 11460506, 18676163, 2695254 Closed in the default model.

1640. MAR05212
   fibrinogen [extracellular] -> fibrinogen [lysosome]
   Evidence: PMID 10766195, 11460506, 18676163, 2695254 Closed in the default model.

1641. MAR05215
   haptoglobin [cytosol] -> haptoglobin [extracellular] Closed in the default model.

1642. MAR05214
   haptoglobin [extracellular] -> haptoglobin [lysosome] Closed in the default model.

1643. MAR05216
   plasminogen [cytosol] -> plasminogen [extracellular] Closed in the default model.

1644. MAR05217
   plasminogen [extracellular] -> plasminogen [lysosome] Closed in the default model.

1645. MAR05219
   prothrombin [cytosol] -> prothrombin [extracellular] Closed in the default model.

1646. MAR05218
   prothrombin [extracellular] -> prothrombin [lysosome] Closed in the default model.

1647. MAR05221
   MAM00186c [cytosol] -> MAM00186s [extracellular] Closed in the default model.

1648. MAR05220
   MAM00186s [extracellular] -> MAM00186l [lysosome] Closed in the default model.

1649. MAR05231
   LPL [cytosol] -> LPL [extracellular] Closed in the default model.

1650. MAR05232
   HDL remnant [extracellular] -> HDL remnant [lysosome] Closed in the default model.

1651. MAR05236
   HDL [endoplasmic reticulum] -> HDL [extracellular] Closed in the default model.

1652. MAR05237
   LDL remnant [extracellular] -> LDL remnant [lysosome]

1653. MAR05240
   LDL [endoplasmic reticulum] -> LDL [extracellular] Closed in the default model.

1654. MAR05246
   chylomicron remnant [extracellular] -> chylomicron remnant [lysosome]
   Genes: LDLR Closed in the default model.

1655. MAR05295, EC 3.6.3.9
   ATP [cytosol] + H2O [cytosol] + K+ [extracellular] + Na+ [cytosol] -> ADP [cytosol] + H+ [cytosol] + K+ [cytosol] + Na+ [extracellular] + Pi [cytosol]
   Genes: (ATP1B4 and FXYD2 and ATP1A1) or (ATP1A2 and ATP1B2 and FXYD2) or (ATP1A2 and ATP1B3 and FXYD2) or (ATP1B4 and ATP1A3 and FXYD2) or (ATP1A3 and FXYD2 and ATP1B1) or (ATP1A3 and ATP1B2 and FXYD2) or (ATP1B3 and ATP1A3 and FXYD2) or (ATP1B4 and ATP1A4 and FXYD2) or (ATP1A4 and FXYD2 and ATP1B1) or (ATP1B2 and ATP1A4 and FXYD2) or (ATP1B3 and ATP1A4 and FXYD2) or (FXYD2 and ATP1B1 and ATP1A1) or (ATP1B2 and FXYD2 and ATP1A1) or (ATP1B3 and FXYD2 and ATP1A1) or (ATP1A2 and ATP1B4 and FXYD2) or (ATP1A2 and FXYD2 and ATP1B1)
   Evidence: PMID 2835623, 6258180 Closed in the default model.

1656. MAR05296
   methanol [cytosol] <-> methanol [extracellular]

1657. MAR05303
   ATP [cytosol] <-> ATP [extracellular]
   Evidence: PMID 10913128, 11147574, 11557556, 12269403, 14613890, 15210701, 15958381, 17124168, 179827, 18697206, 3031070, 3244197, 9305892

1658. MAR05413
   H+ [extracellular] + Pi [extracellular] -> H+ [cytosol] + Pi [cytosol]
   Genes: SLC20A1 or SLC20A2 Closed in the default model.

1659. MAR05429
   ATP [cytosol] + H2O [cytosol] + 2 K+ [extracellular] + 3 Na+ [cytosol] -> ADP [cytosol] + H+ [cytosol] + 2 K+ [cytosol] + 3 Na+ [extracellular] + Pi [cytosol]
   Genes: (ATP1B4 and FXYD2 and ATP1A1) or (ATP1A2 and ATP1B2 and FXYD2) or (ATP1A2 and ATP1B3 and FXYD2) or (ATP1B4 and ATP1A3 and FXYD2) or (ATP1A3 and FXYD2 and ATP1B1) or (ATP1A3 and ATP1B2 and FXYD2) or (ATP1B3 and ATP1A3 and FXYD2) or (ATP1B4 and ATP1A4 and FXYD2) or (ATP1A4 and FXYD2 and ATP1B1) or (ATP1B2 and ATP1A4 and FXYD2) or (ATP1B3 and ATP1A4 and FXYD2) or (FXYD2 and ATP1B1 and ATP1A1) or (ATP1B2 and FXYD2 and ATP1A1) or (ATP1B3 and FXYD2 and ATP1A1) or (ATP1A2 and ATP1B4 and FXYD2) or (ATP1A2 and FXYD2 and ATP1B1) Closed in the default model.

1660. MAR05430
   H+ [cytosol] + Na+ [extracellular] -> H+ [extracellular] + Na+ [cytosol]
   Genes: SLC9A3 or SLC9A1 or SLC9A2 or SLC9A5 or SLC9A4 or SLC9A9 Closed in the default model.

1661. MAR05433
   K+ [cytosol] -> K+ [extracellular]
   Genes: (ABCC8 and KCNJ8) or (ABCC9 and KCNJ8) or (ABCC8 and KCNJ11) or (ABCC9 and KCNJ11) Closed in the default model.

1662. MAR05435
   2 Na+ [extracellular] + taurolithocholate [extracellular] -> 2 Na+ [cytosol] + taurolithocholate [cytosol]
   Genes: SLC10A1 or SLC10A2
   Evidence: PMID 11076396, 11819755, 17404808, 6384004 Closed in the default model.

1663. MAR05436
   glycolithocholate [extracellular] + 2 Na+ [extracellular] -> glycolithocholate [cytosol] + 2 Na+ [cytosol]
   Genes: SLC10A1 or SLC10A2
   Evidence: PMID 11076396, 11819755, 17404808, 6384004

1664. MAR05437
   2 Na+ [extracellular] + tauroursodeoxycholate [extracellular] -> 2 Na+ [cytosol] + tauroursodeoxycholate [cytosol]
   Genes: SLC10A1 or SLC10A2
   Evidence: PMID 11076396, 11819755, 17404808, 6384004 Closed in the default model.

1665. MAR05438
   glycoursodeoxycholate [extracellular] + 2 Na+ [extracellular] -> glycoursodeoxycholate [cytosol] + 2 Na+ [cytosol]
   Genes: SLC10A1 or SLC10A2
   Evidence: PMID 11076396, 11819755, 17404808, 6384004 Closed in the default model.

1666. MAR05440
   bilirubin [extracellular] -> bilirubin [cytosol]
   Evidence: PMID 12883891, 12856180, 11023036, 1554704, 18021224, 4553030, 793184, 8725559, 8781017, 12739169 Closed in the default model.

1667. MAR05993
   citrate [extracellular] + H+ [extracellular] -> citrate [cytosol] + H+ [cytosol]

1668. MAR05994
   citrate [extracellular] + Na+ [extracellular] -> citrate [cytosol] + Na+ [cytosol]
   Genes: SLC13A2 or SLC13A5 Closed in the default model.

1669. MAR05995
   citrate [extracellular] + 2 Na+ [extracellular] -> citrate [cytosol] + 2 Na+ [cytosol]
   Genes: SLC13A2 Closed in the default model.

1670. MAR05996
   citrate [extracellular] + 3 Na+ [extracellular] -> citrate [cytosol] + 3 Na+ [cytosol]
   Genes: SLC7A6 or SLC13A3
   Evidence: PMID 12739168, 12915942 Closed in the default model.

1671. MAR05997
   citrate [extracellular] + 4 Na+ [extracellular] -> citrate [cytosol] + 4 Na+ [cytosol]
   Genes: SLC13A5
   Evidence: PMID 12915942 Closed in the default model.

1672. MAR06057
   Na+ [extracellular] + Pi [extracellular] -> Na+ [cytosol] + Pi [cytosol]
   Genes: SLC17A1
   Evidence: PMID 12811560 Closed in the default model.

1673. MAR06247
   prostaglandin F2alpha [extracellular] -> prostaglandin F2alpha [cytosol]
   Genes: SLC22A2 or SLC22A3 or SLCO2A1 or SLC22A1
   Evidence: PMID 12883891, 12856180, 11023036, 1554704, 18021224, 4553030, 793184, 8725559, 8781017, 12739169 Closed in the default model.

1674. MAR06252
   20-hydroxy-arachidonate [cytosol] -> 20-hydroxy-arachidonate [extracellular]
   Evidence: PMID 12883891, 12856180, 11023036, 1554704, 18021224, 4553030, 793184, 8725559, 8781017, 12739169 Closed in the default model.

1675. MAR06266
   prostaglandin D2 [extracellular] -> prostaglandin D2 [cytosol]
   Genes: SLCO2A1
   Evidence: PMID 12883891, 12856180, 11023036, 1554704, 18021224, 4553030, 793184, 8725559, 8781017, 12739169

1676. MAR06406
   ATP [cytosol] + H2O [cytosol] + lipoic acid [extracellular] + 2 Na+ [extracellular] -> ADP [cytosol] + H+ [cytosol] + lipoic acid [cytosol] + 2 Na+ [cytosol] + Pi [cytosol]
   Genes: SLC5A6
   Evidence: PMID 16415531

1677. MAR06424
   alpha-tocotrienol [cytosol] <-> alpha-tocotrienol [extracellular]

1678. MAR06439
   gamma-tocotrienol [extracellular] -> gamma-tocotrienol [cytosol]

1679. MAR06440
   gamma-tocotrienol [cytosol] -> gamma-tocotrienol [endoplasmic reticulum] Closed in the default model.

1680. MAR06462
   gamma-tocopherol [cytosol] <-> gamma-tocopherol [extracellular]

1681. MAR06474
   alpha-tocopherol [cytosol] <-> alpha-tocopherol [extracellular]
   Genes: NPC1L1 and SCARB1

1682. MAR06512
   FAD [cytosol] <-> FAD [extracellular]
   Genes: MTREX or PHPT1 or MTMR1 or PLPP1 or TRNT1 or MTMR2 or SGPP1 or MTMR6 or PLPP2 or PLPP3 or SGPP2
   Evidence: PMID 14977409, 17466261

1683. MAR06516
   hydrogen-cyanide [cytosol] <-> hydrogen-cyanide [extracellular]

1684. MAR06628
   retinol [extracellular] -> retinol [cytosol]
   Genes: (RBP1 and STRA6 and RBP4) or (RBP2 and STRA6 and RBP4)

1685. MAR06629
   retinol [cytosol] <-> retinol [endoplasmic reticulum]

1686. MAR07109
   benzo[a]pyrene [extracellular] -> benzo[a]pyrene [cytosol] Closed in the default model.

1687. MAR07111
   naphthalene [extracellular] -> naphthalene [cytosol] Closed in the default model.

1688. MAR07113
   aflatoxin B1 [extracellular] -> aflatoxin B1 [cytosol] Closed in the default model.

1689. MAR07115
   trichloroethene [extracellular] -> trichloroethene [cytosol] Closed in the default model.

1690. MAR07117
   bromobenzene [extracellular] -> bromobenzene [cytosol] Closed in the default model.

1691. MAR07119
   7,12-dimethylbenz[a]anthracene [extracellular] -> 7,12-dimethylbenz[a]anthracene [cytosol] Closed in the default model.

1692. MAR07121
   4-(n-nitrosomethylamino)-1-(3-pyridyl)-1-butanone [extracellular] -> 4-(n-nitrosomethylamino)-1-(3-pyridyl)-1-butanone [cytosol]

1693. MAR07123
   1-nitronaphthalene [extracellular] -> 1-nitronaphthalene [cytosol] Closed in the default model.

1694. MAR07125
   1,1-dichloroethylene [extracellular] -> 1,1-dichloroethylene [cytosol] Closed in the default model.

1695. MAR07127
   1,2-dibromoethane [extracellular] -> 1,2-dibromoethane [cytosol] Closed in the default model.

1696. MAR07223
   heparan sulfate proteoglycan [Golgi apparatus] -> heparan sulfate proteoglycan [extracellular]

1697. MAR07224
   heparan sulfate proteoglycan [extracellular] -> heparan sulfate proteoglycan [lysosome]

1698. MAR07253
   xylitol [cytosol] <-> xylitol [extracellular]

1699. MAR07372
   keratan sulfate I [Golgi apparatus] -> keratan sulfate I [extracellular] Closed in the default model.

1700. MAR07374
   keratan sulfate I [extracellular] -> keratan sulfate I [lysosome]

1701. MAR07453
   keratan sulfate II (core 2-linked) [Golgi apparatus] -> keratan sulfate II (core 2-linked) [extracellular] Closed in the default model.

1702. MAR07454
   keratan sulfate II (core 2-linked) [extracellular] -> keratan sulfate II (core 2-linked) [lysosome]

1703. MAR07482
   keratan sulfate II (core 4-linked) [Golgi apparatus] -> keratan sulfate II (core 4-linked) [extracellular] Closed in the default model.

1704. MAR07483
   keratan sulfate II (core 4-linked) [extracellular] -> keratan sulfate II (core 4-linked) [lysosome]

1705. MAR07499
   chondroitin sulfate A (GalNAc4S-GlcA) proteoglycan [Golgi apparatus] -> chondroitin sulfate A (GalNAc4S-GlcA) proteoglycan [extracellular]
   Genes: SLC29A2 Closed in the default model.

1706. MAR07500
   chondroitin sulfate A (GalNAc4S-GlcA) proteoglycan [extracellular] -> chondroitin sulfate A (GalNAc4S-GlcA) proteoglycan [lysosome]

1707. MAR07511
   chondroitin sulfate B - dermatan sulfate (IdoA2S-GalNAc4S) proteoglycan [Golgi apparatus] -> chondroitin sulfate B - dermatan sulfate (IdoA2S-GalNAc4S) proteoglycan [extracellular] Closed in the default model.

1708. MAR07512
   chondroitin sulfate B - dermatan sulfate (IdoA2S-GalNAc4S) proteoglycan [extracellular] -> chondroitin sulfate B - dermatan sulfate (IdoA2S-GalNAc4S) proteoglycan [lysosome]

1709. MAR07523
   chondroitin sulfate C (GalNAc6S-GlcA) proteoglycan [Golgi apparatus] -> chondroitin sulfate C (GalNAc6S-GlcA) proteoglycan [extracellular] Closed in the default model.

1710. MAR07524
   chondroitin sulfate C (GalNAc6S-GlcA) proteoglycan [extracellular] -> chondroitin sulfate C (GalNAc6S-GlcA) proteoglycan [lysosome]

1711. MAR07539
   chondroitin sulfate D (GlcNAc6S-GlcA2S) proteoglycan [Golgi apparatus] -> chondroitin sulfate D (GlcNAc6S-GlcA2S) proteoglycan [extracellular] Closed in the default model.

1712. MAR07540
   chondroitin sulfate D (GlcNAc6S-GlcA2S) proteoglycan [extracellular] -> chondroitin sulfate D (GlcNAc6S-GlcA2S) proteoglycan [lysosome]

1713. MAR07555
   chondroitin sulfate E (GalNAc4,6diS-GlcA) proteoglycan [Golgi apparatus] -> chondroitin sulfate E (GalNAc4,6diS-GlcA) proteoglycan [extracellular]

1714. MAR07556
   chondroitin sulfate E (GalNAc4,6diS-GlcA) proteoglycan [extracellular] -> chondroitin sulfate E (GalNAc4,6diS-GlcA) proteoglycan [lysosome]

1715. MAR07579
   PA6 [Golgi apparatus] -> PA6 [extracellular] Closed in the default model.

1716. MAR07581
   PA6 [extracellular] -> PA6 [lysosome] Closed in the default model.

1717. MAR07583
   n2m2nmasn [Golgi apparatus] <-> n2m2nmasn [extracellular]

1718. MAR07584
   n2m2nmasn [extracellular] -> n2m2nmasn [lysosome]

1719. MAR07608
   2-acetyl-1-alkyl-sn-glycero-3-phosphocholine [cytosol] <-> 2-acetyl-1-alkyl-sn-glycero-3-phosphocholine [extracellular]

1720. MAR07609
   1-organyl-2-lyso-sn-glycero-3-phosphocholine [cytosol] -> 1-organyl-2-lyso-sn-glycero-3-phosphocholine [extracellular] Closed in the default model.

1721. MAR07634
   3 5-hydroxy-L-tryptophan [cytosol] + 2 ATP [cytosol] + 2 H2O [cytosol] -> 3 5-hydroxy-L-tryptophan [extracellular] + 2 ADP [cytosol] + 2 H+ [cytosol] + 2 Pi [cytosol]
   Genes: SLC18A1 or SLC18A2

1722. MAR07635
   3 adrenaline [cytosol] + 2 ATP [cytosol] + 2 H2O [cytosol] -> 2 ADP [cytosol] + 3 adrenaline [extracellular] + 2 H+ [cytosol] + 2 Pi [cytosol]
   Genes: SLC18A1 or SLC18A2

1723. MAR07679
   1-methylnicotinamide [cytosol] + ATP [cytosol] + H2O [cytosol] -> 1-methylnicotinamide [extracellular] + ADP [cytosol] + H+ [cytosol] + Pi [cytosol]

1724. MAR07680
   cys-gly [extracellular] + 2 H+ [extracellular] -> cys-gly [cytosol] + 2 H+ [cytosol]
   Genes: SLC15A1 or SLC15A2 Closed in the default model.

1725. MAR07690
   PNP [cytosol] -> PNP [extracellular] Closed in the default model.

1726. MAR07691
   ATP [cytosol] + cAMP [cytosol] + H2O [cytosol] -> ADP [cytosol] + cAMP [extracellular] + H+ [cytosol] + Pi [cytosol]
   Genes: ABCC5 or ABCC11 or ABCC4

1727. MAR07692
   ATP [cytosol] + cGMP [cytosol] + H2O [cytosol] -> ADP [cytosol] + cGMP [extracellular] + H+ [cytosol] + Pi [cytosol]
   Genes: ABCC5 or ABCC11 or ABCC4

1728. MAR07735
   heme [cytosol] <-> heme [extracellular]
   Genes: SLC46A1
   Evidence: PMID 17129779

1729. MAR07774
   NAD+ [cytosol] -> NAD+ [extracellular]

1730. MAR07781
   ADP [cytosol] -> ADP [extracellular] Closed in the default model.

1731. MAR07787
   CTP [cytosol] -> CTP [extracellular] Closed in the default model.

1732. MAR07798
   CO [cytosol] <-> CO [extracellular]

1733. MAR07896
   ethanolamine [cytosol] <-> ethanolamine [extracellular]

1734. MAR07898
   ITP [cytosol] <-> ITP [extracellular]

1735. MAR07900
   dITP [cytosol] <-> dITP [extracellular]

1736. MAR07903
   malonate [cytosol] -> malonate [extracellular] Closed in the default model.

1737. MAR07904
   Na+ [extracellular] + selenate [extracellular] -> Na+ [cytosol] + selenate [cytosol]
   Genes: SLC13A1

1738. MAR07905
   ADP-ribose [cytosol] <-> ADP-ribose [extracellular]
   Genes: CD38

1739. MAR07906
   dihydroneopterin [cytosol] -> dihydroneopterin [extracellular] Closed in the default model.

1740. MAR07961
   6beta-hydroxytestosterone [cytosol] -> 6beta-hydroxytestosterone [extracellular] Closed in the default model.

1741. MAR07964
   ATP [cytosol] + estrone-glucuronide [cytosol] + H2O [cytosol] -> ADP [cytosol] + estrone-glucuronide [extracellular] + H+ [cytosol] + Pi [cytosol]
   Genes: ABCC3 Closed in the default model.

1742. MAR07967
   androsterone-glucuronide [cytosol] + ATP [cytosol] + H2O [cytosol] -> ADP [cytosol] + androsterone-glucuronide [extracellular] + H+ [cytosol] + Pi [cytosol]
   Genes: ABCC1

1743. MAR07975
   5alpha-dihydrotestosterone-sulfate [cytosol] -> 5alpha-dihydrotestosterone-sulfate [extracellular] Closed in the default model.

1744. MAR07979
   testosterone sulfate [cytosol] -> testosterone sulfate [extracellular] Closed in the default model.

1745. MAR07982
   ATP [cytosol] + etiocholan-3alpha-ol-17-one 3-glucuronide [cytosol] + H2O [cytosol] -> ADP [cytosol] + etiocholan-3alpha-ol-17-one 3-glucuronide [extracellular] + H+ [cytosol] + Pi [cytosol]
   Genes: ABCC1

1746. MAR07986
   16-glucuronide-estriol [cytosol] + ATP [cytosol] + H2O [cytosol] -> 16-glucuronide-estriol [extracellular] + ADP [cytosol] + H+ [cytosol] + Pi [cytosol]
   Genes: ABCC1 Closed in the default model.

1747. MAR07990
   5alpha-dihydrotestosterone-glucuronide [cytosol] + ATP [cytosol] + H2O [cytosol] -> 5alpha-dihydrotestosterone-glucuronide [extracellular] + ADP [cytosol] + H+ [cytosol] + Pi [cytosol]
   Genes: ABCC1 Closed in the default model.

1748. MAR07994
   vitamin D2 [cytosol] <-> vitamin D2 [extracellular]

1749. MAR07997
   25-hydroxyvitamin D2 [cytosol] <-> 25-hydroxyvitamin D2 [extracellular]

1750. MAR08010
   calcidiol [cytosol] <-> calcidiol [extracellular]

1751. MAR08023
   [protein]-L-lysine [cytosol] -> [protein]-L-lysine [extracellular] Closed in the default model.

Subsystem: Transport reactions